Oxidative Phosphorylation in an organism or community that the file does not name
Subsystem of lane122s000533_bin.10.p (franciscozorrilla/soil_auxo), a genome-scale metabolic model of an organism or community that the file does not name. It holds 14 reactions and 16 genes.
The model file names no subsystems; reactions are grouped by the subsystem or pathway that their identifiers have in BiGG, VMH, KEGG or MetaCyc, so a group may be only a fragment of its pathway.

1. ATP synthase (four protons for one ATP) (periplasm) (ATPS4rpp), EC 3.6.3.14
   ADP [cytosol] + 4 H+ [periplasm] + Phosphate [cytosol] <-> ATP [cytosol] + H2O [cytosol] + 3 H+ [cytosol]
   Genes: NODE_2_length_928667_cov_181_761190_237
   MetaNetX MNXR96136

2. Calcium transport via ABC system (CA2abc), EC 3.6.3.8
   ATP [cytosol] + Calcium [extracellular space] + H2O [cytosol] -> ADP [cytosol] + Calcium [cytosol] + H+ [cytosol] + Phosphate [cytosol]
   Rhea 18105, 18106; MetaNetX MNXR96434

3. Glucose dehydrogenase (ubiquinone-8 as acceptor) (periplasm) (GLCDpp)
   D-Glucose [periplasm] + H2O [periplasm] + Ubiquinone-8 [cytosol] -> D-Gluconate [periplasm] + H+ [periplasm] + Ubiquinol-8 [cytosol]
   Genes: NODE_6_length_203947_cov_184_665709_19
   MetaNetX MNXR100177

4. NADH dehydrogenase (ubiquinone-8 ) (NADH5)
   H+ + NADH + Ubiquinone-8 -> NAD+ + Ubiquinol-8  (cytosol)
   Genes: NODE_1_length_1213536_cov_153_180221_76
   Rhea 29107, 29108; MetaNetX MNXR101872

5. NADH dehydrogenase (demethylmenaquinone-8 & 0 protons) (NADH9)
   2-Demethylmenaquinone 8 + H+ + NADH -> 2-Demethylmenaquinol 8 + NAD+  (cytosol)
   Genes: NODE_1_length_1213536_cov_153_180221_76
   Rhea 30507, 30508; MetaNetX MNXR101876

6. NAD transhydrogenase (NADTRHD), EC 1.6.1.1, 1.6.1.2, 1.6.1.3
   NAD+ + NADPH -> NADH + NADP+  (cytosol)
   Genes: NODE_6_length_203947_cov_184_665709_1 and NODE_6_length_203947_cov_184_665709_3
   Rhea 11692, 11693; KEGG R00112; MetaNetX MNXR101898

7. Nitrite Reductase (NADH) (NTRIR2x), EC 1.7.1.15, 1.7.1.4
   5 H+ + 3 NADH + Nitrite -> 2 H2O + 3 NAD+ + Ammonium  (cytosol)
   Genes: NODE_1_length_1213536_cov_153_180221_424 or NODE_1_length_1213536_cov_153_180221_434
   Rhea 24628, 24629; KEGG R00787; MetaNetX MNXR102062

8. Pyruvate oxidase (POX)
   H2O + Pyruvate + Ubiquinone-8 -> Acetate + CO2 + Ubiquinol-8  (cytosol)
   Genes: NODE_6_length_203947_cov_184_665709_136
   Rhea 29167, 29168; MetaNetX MNXR103067

9. Polyphosphate kinase (PPK)
   ATP + Phosphate -> ADP + Diphosphate  (cytosol)
   Genes: NODE_2_length_928667_cov_181_761190_773

10. Polyphosphate kinase (PPK2)
   ATP + Diphosphate -> ADP + Inorganic triphosphate  (cytosol)
   Genes: NODE_2_length_928667_cov_181_761190_773

11. NAD(P) transhydrogenase (periplasm) (THD2pp), EC 1.6.1.1
   2 H+ [periplasm] + NADH [cytosol] + NADP+ [cytosol] -> 2 H+ [cytosol] + NAD+ [cytosol] + NADPH [cytosol]
   Genes: NODE_6_length_203947_cov_184_665709_1 and NODE_6_length_203947_cov_184_665709_3
   MetaNetX MNXR104805

12. Thioredoxin reductase (NADPH) (TRDR), EC 1.6.4.5, 1.8.1.9
   H+ + NADPH + Oxidized thioredoxin -> NADP+ + Reduced thioredoxin  (cytosol)
   Genes: NODE_1_length_1213536_cov_153_180221_959 or NODE_2_length_928667_cov_181_761190_788 or NODE_3_length_481257_cov_229_487344_361 or NODE_3_length_481257_cov_229_487344_437
   KEGG R02016; MetaNetX MNXR104766

13. Cytochrome oxidase bd (menaquinol-8: 2 protons) (periplasm) (CYTBD2pp)
   2 H+ [cytosol] + Menaquinol 8 [cytosol] + 0.5 O2 [cytosol] -> H2O [cytosol] + 2 H+ [periplasm] + Menaquinone 8 [cytosol]
   Genes: NODE_1_length_1213536_cov_153_180221_573 and NODE_1_length_1213536_cov_153_180221_575 and NODE_4_length_253339_cov_218_784741_217
   MetaNetX MNXR97032

14. NADH dehydrogenase (menaquinone-8 & 0 protons) (NADH10)
   H+ + Menaquinone 8 + NADH -> Menaquinol 8 + NAD+  (cytosol)
   Genes: NODE_1_length_1213536_cov_153_180221_76
   Rhea 29243, 29244; MetaNetX MNXR101863